One subsystem of Clostridium difficile 630 (csbl/Jenior_CdifficileGENRE_2021), a genome-scale metabolic model of Clostridioides difficile 630: 3 reactions and 3 genes.
The model file names no subsystems; reactions are grouped by the subsystem or pathway that their identifiers have in BiGG, VMH, KEGG or MetaCyc, so a group may be only a fragment of its pathway.

1. Sedoheptulose 1,7-bisphosphate D-glyceraldehyde-3-phosphate-lyase, EC 4.1.2.-, 4.1.2.13
   Sedoheptulose 1,7-bisphosphate ⇌ Glycerone-phosphate + D-Erythrose4-phosphate  (cytosol)
   Genes: 272563.8.peg.423

2. D-Fructose 6-phosphate:D-glyceraldehyde-3-phosphate glycolaldehyde transferase, EC 2.2.1.1
   D-fructose-6-phosphate + Glyceraldehyde3-phosphate ⇌ D-Xylulose5-phosphate + D-Erythrose4-phosphate  (cytosol)

3. Sedoheptulose 1,7-bisphosphate 1-phosphohydrolase, EC 3.1.3.11, 3.1.3.37
   H2O + Sedoheptulose 1,7-bisphosphate → Phosphate + Sedoheptulose7-phosphate  (cytosol)
   Genes: 272563.8.peg.2306 or 272563.8.peg.774

Subsystem: Carbon fixation in photosynthetic organisms